A KEGG organism pathway
Organism: Achromobacter denitrificans (Prokaryotes > Bacteria > Betaproteobacteria > Achromobacter) (part 1 of 8)
Derived from the reference map by orthology, which does not show that the pathway is active here.

[Reaction sequence 1]
(1) Acetyl-[acyl-carrier protein] + Malonyl-[acyl-carrier protein] <=> Acetoacetyl-[acp]. Acetyl-[acyl-carrier protein] + Malonyl-[acyl-carrier protein] <=> Acetoacetyl-[acp] + CO2 + Acyl-carrier protein (R04355, EC 2.3.1.179, 2.3.1.41). Catalysed by 3-oxoacyl-[acyl-carrier-protein] synthase I: APT56_10575; 3-oxoacyl-[acyl-carrier-protein] synthase II: APT56_06800, APT56_10560, APT56_15735.
(2) Acetoacetyl-[acp] <=> (3R)-3-Hydroxybutanoyl-[acyl-carrier protein]. (3R)-3-Hydroxybutanoyl-[acyl-carrier protein] + NADP+ <=> Acetoacetyl-[acp] + NADPH + H+ (R04533, EC 1.1.1.100). Catalysed by 3-oxoacyl-[acyl-carrier protein] reductase: APT56_04415, APT56_04570, fabG (APT56_06790), fabG (APT56_10565), APT56_11160, fabG (APT56_11490), APT56_18405, APT56_19675, APT56_25945, APT56_26040.
(3) (3R)-3-Hydroxybutanoyl-[acyl-carrier protein] <=> But-2-enoyl-[acyl-carrier protein]. (3R)-3-Hydroxybutanoyl-[acyl-carrier protein] <=> But-2-enoyl-[acyl-carrier protein] + H2O (R04428, EC 4.2.1.59). Catalysed by 3-hydroxyacyl-[acyl-carrier-protein] dehydratase: fabZ (APT56_12295).
(4) But-2-enoyl-[acyl-carrier protein] <=> Butyryl-[acp]. Butyryl-[acp] + NAD+ <=> But-2-enoyl-[acyl-carrier protein] + NADH + H+ (R04429, EC 1.3.1.9). Catalysed by enoyl-[acyl-carrier protein] reductase I: APT56_03875, APT56_22580; enoyl-[acyl-carrier protein] reductase / trans-2-enoyl-CoA reductase (NAD+): APT56_15060; enoyl-[acyl-carrier protein] reductase II: APT56_22050. Alternatively: Butyryl-[acp] + NADP+ <=> But-2-enoyl-[acyl-carrier protein] + NADPH + H+ (R04430, EC 1.3.1.10). Catalysed by enoyl-[acyl-carrier protein] reductase I: APT56_03875, APT56_22580.
(5) Butyryl-[acp] + Malonyl-[acyl-carrier protein] <=> 3-Oxohexanoyl-[acp]. Butyryl-[acp] + Malonyl-[acyl-carrier protein] <=> 3-Oxohexanoyl-[acp] + CO2 + Acyl-carrier protein (R04952, EC 2.3.1.179, 2.3.1.41). Catalysed by 3-oxoacyl-[acyl-carrier-protein] synthase I: APT56_10575; 3-oxoacyl-[acyl-carrier-protein] synthase II: APT56_06800, APT56_10560, APT56_15735.
(6) 3-Oxohexanoyl-[acp] <=> (3R)-3-Hydroxyhexanoyl-[acyl-carrier protein]. (3R)-3-Hydroxyhexanoyl-[acyl-carrier protein] + NADP+ <=> 3-Oxohexanoyl-[acp] + NADPH + H+ (R04953, EC 1.1.1.100). Catalysed by 3-oxoacyl-[acyl-carrier protein] reductase: APT56_04415, APT56_04570, fabG, APT56_11160, APT56_18405, APT56_19675, APT56_25945, APT56_26040.
(7) (3R)-3-Hydroxyhexanoyl-[acyl-carrier protein] <=> trans-Hex-2-enoyl-[acp]. (3R)-3-Hydroxyhexanoyl-[acyl-carrier protein] <=> trans-Hex-2-enoyl-[acp] + H2O (R04954, EC 4.2.1.59). Catalysed by 3-hydroxyacyl-[acyl-carrier-protein] dehydratase: fabZ.
(8) trans-Hex-2-enoyl-[acp] <=> Hexanoyl-[acp]. Hexanoyl-[acp] + NAD+ <=> trans-Hex-2-enoyl-[acp] + NADH + H+ (R04955, EC 1.3.1.9). Catalysed by enoyl-[acyl-carrier protein] reductase I: APT56_03875, APT56_22580; enoyl-[acyl-carrier protein] reductase / trans-2-enoyl-CoA reductase (NAD+): APT56_15060; enoyl-[acyl-carrier protein] reductase II: APT56_22050. Alternatively: Hexanoyl-[acp] + NADP+ <=> trans-Hex-2-enoyl-[acp] + NADPH + H+ (R04956, EC 1.3.1.10). Catalysed by enoyl-[acyl-carrier protein] reductase I: APT56_03875, APT56_22580.
(9) Hexanoyl-[acp] + Malonyl-[acyl-carrier protein] <=> 3-Oxooctanoyl-[acp]. Hexanoyl-[acp] + Malonyl-[acyl-carrier protein] <=> 3-Oxooctanoyl-[acp] + CO2 + Acyl-carrier protein (R04957, EC 2.3.1.179, 2.3.1.41). Catalysed by 3-oxoacyl-[acyl-carrier-protein] synthase I: APT56_10575; 3-oxoacyl-[acyl-carrier-protein] synthase II: APT56_06800, APT56_10560, APT56_15735.
(10) 3-Oxooctanoyl-[acp] <=> (3R)-3-Hydroxyoctanoyl-[acyl-carrier protein]. (3R)-3-Hydroxyoctanoyl-[acyl-carrier protein] + NADP+ <=> 3-Oxooctanoyl-[acp] + NADPH + H+ (R04536, EC 1.1.1.100). Catalysed by 3-oxoacyl-[acyl-carrier protein] reductase: APT56_04415, APT56_04570, fabG, APT56_11160, APT56_18405, APT56_19675, APT56_25945, APT56_26040.
(11) (3R)-3-Hydroxyoctanoyl-[acyl-carrier protein] <=> trans-Oct-2-enoyl-[acp]. (3R)-3-Hydroxyoctanoyl-[acyl-carrier protein] <=> trans-Oct-2-enoyl-[acp] + H2O (R04537, EC 4.2.1.59). Catalysed by 3-hydroxyacyl-[acyl-carrier-protein] dehydratase: fabZ.
(12) trans-Oct-2-enoyl-[acp] <=> Octanoyl-[acp]. Octanoyl-[acp] + NAD+ <=> trans-Oct-2-enoyl-[acp] + NADH + H+ (R04958, EC 1.3.1.9). Catalysed by enoyl-[acyl-carrier protein] reductase I: APT56_03875, APT56_22580; enoyl-[acyl-carrier protein] reductase / trans-2-enoyl-CoA reductase (NAD+): APT56_15060; enoyl-[acyl-carrier protein] reductase II: APT56_22050. Alternatively: Octanoyl-[acp] + NADP+ <=> trans-Oct-2-enoyl-[acp] + NADPH + H+ (R04959, EC 1.3.1.10). Catalysed by enoyl-[acyl-carrier protein] reductase I: APT56_03875, APT56_22580.
(13) Octanoyl-[acp] + Malonyl-[acyl-carrier protein] <=> 3-Oxodecanoyl-[acp]. Octanoyl-[acp] + Malonyl-[acyl-carrier protein] <=> 3-Oxodecanoyl-[acp] + CO2 + Acyl-carrier protein (R04960, EC 2.3.1.179, 2.3.1.41). Catalysed by 3-oxoacyl-[acyl-carrier-protein] synthase I: APT56_10575; 3-oxoacyl-[acyl-carrier-protein] synthase II: APT56_06800, APT56_10560, APT56_15735.
(14) 3-Oxodecanoyl-[acp] <=> (3R)-3-Hydroxydecanoyl-[acyl-carrier protein]. (3R)-3-Hydroxydecanoyl-[acyl-carrier protein] + NADP+ <=> 3-Oxodecanoyl-[acp] + NADPH (R04534, EC 1.1.1.100). Catalysed by 3-oxoacyl-[acyl-carrier protein] reductase: APT56_04415, APT56_04570, fabG, APT56_11160, APT56_18405, APT56_19675, APT56_25945, APT56_26040.
(15) (3R)-3-Hydroxydecanoyl-[acyl-carrier protein] <=> trans-Dec-2-enoyl-[acp]. (3R)-3-Hydroxydecanoyl-[acyl-carrier protein] <=> trans-Dec-2-enoyl-[acp] + H2O (R04535, EC 4.2.1.59). Catalysed by 3-hydroxyacyl-[acyl-carrier-protein] dehydratase: fabZ.
(16) trans-Dec-2-enoyl-[acp] <=> Decanoyl-[acp]. Decanoyl-[acp] + NAD+ <=> trans-Dec-2-enoyl-[acp] + NADH + H+ (R04961, EC 1.3.1.9). Catalysed by enoyl-[acyl-carrier protein] reductase I: APT56_03875, APT56_22580; enoyl-[acyl-carrier protein] reductase / trans-2-enoyl-CoA reductase (NAD+): APT56_15060; enoyl-[acyl-carrier protein] reductase II: APT56_22050. Alternatively: Decanoyl-[acp] + NADP+ <=> trans-Dec-2-enoyl-[acp] + NADPH + H+ (R04962, EC 1.3.1.10). Catalysed by enoyl-[acyl-carrier protein] reductase I: APT56_03875, APT56_22580.
(17) Decanoyl-[acp] + Malonyl-[acyl-carrier protein] <=> 3-Oxododecanoyl-[acp]. Decanoyl-[acp] + Malonyl-[acyl-carrier protein] <=> 3-Oxododecanoyl-[acp] + CO2 + Acyl-carrier protein (R04963, EC 2.3.1.179, 2.3.1.41). Catalysed by 3-oxoacyl-[acyl-carrier-protein] synthase I: APT56_10575; 3-oxoacyl-[acyl-carrier-protein] synthase II: APT56_06800, APT56_10560, APT56_15735.
(18) 3-Oxododecanoyl-[acp] <=> (3R)-3-Hydroxydodecanoyl-[acyl-carrier protein]. (3R)-3-Hydroxydodecanoyl-[acyl-carrier protein] + NADP+ <=> 3-Oxododecanoyl-[acp] + NADPH + H+ (R04964, EC 1.1.1.100). Catalysed by 3-oxoacyl-[acyl-carrier protein] reductase: APT56_04415, APT56_04570, fabG, APT56_11160, APT56_18405, APT56_19675, APT56_25945, APT56_26040.
(19) (3R)-3-Hydroxydodecanoyl-[acyl-carrier protein] <=> trans-Dodec-2-enoyl-[acp]. (3R)-3-Hydroxydodecanoyl-[acyl-carrier protein] <=> trans-Dodec-2-enoyl-[acp] + H2O (R04965, EC 4.2.1.59). Catalysed by 3-hydroxyacyl-[acyl-carrier-protein] dehydratase: fabZ.
(20) trans-Dodec-2-enoyl-[acp] <=> Dodecanoyl-[acyl-carrier protein]. Dodecanoyl-[acyl-carrier protein] + NAD+ <=> trans-Dodec-2-enoyl-[acp] + NADH + H+ (R04724, EC 1.3.1.9). Catalysed by enoyl-[acyl-carrier protein] reductase I: APT56_03875, APT56_22580; enoyl-[acyl-carrier protein] reductase / trans-2-enoyl-CoA reductase (NAD+): APT56_15060; enoyl-[acyl-carrier protein] reductase II: APT56_22050. Alternatively: Dodecanoyl-[acyl-carrier protein] + NADP+ <=> trans-Dodec-2-enoyl-[acp] + NADPH + H+ (R04725, EC 1.3.1.10). Catalysed by enoyl-[acyl-carrier protein] reductase I: APT56_03875, APT56_22580.
(21) Dodecanoyl-[acyl-carrier protein] + Malonyl-[acyl-carrier protein] <=> 3-Oxotetradecanoyl-[acp]. Dodecanoyl-[acyl-carrier protein] + Malonyl-[acyl-carrier protein] <=> 3-Oxotetradecanoyl-[acp] + CO2 + Acyl-carrier protein (R04726, EC 2.3.1.179, 2.3.1.41). Catalysed by 3-oxoacyl-[acyl-carrier-protein] synthase I: APT56_10575; 3-oxoacyl-[acyl-carrier-protein] synthase II: APT56_06800, APT56_10560, APT56_15735.
(22) 3-Oxotetradecanoyl-[acp] <=> (3R)-3-Hydroxytetradecanoyl-[acyl-carrier protein]. (3R)-3-Hydroxytetradecanoyl-[acyl-carrier protein] + NADP+ <=> 3-Oxotetradecanoyl-[acp] + NADPH + H+ (R04566, EC 1.1.1.100). Catalysed by 3-oxoacyl-[acyl-carrier protein] reductase: APT56_04415, APT56_04570, fabG, APT56_11160, APT56_18405, APT56_19675, APT56_25945, APT56_26040.
(23) (3R)-3-Hydroxytetradecanoyl-[acyl-carrier protein] <=> trans-Tetradec-2-enoyl-[acp]. (3R)-3-Hydroxytetradecanoyl-[acyl-carrier protein] <=> trans-Tetradec-2-enoyl-[acp] + H2O (R04568, EC 4.2.1.59). Catalysed by 3-hydroxyacyl-[acyl-carrier-protein] dehydratase: fabZ.
(24) trans-Tetradec-2-enoyl-[acp] <=> Tetradecanoyl-[acp]. Tetradecanoyl-[acp] + NAD+ <=> trans-Tetradec-2-enoyl-[acp] + NADH + H+ (R04966, EC 1.3.1.9). Catalysed by enoyl-[acyl-carrier protein] reductase I: APT56_03875, APT56_22580; enoyl-[acyl-carrier protein] reductase / trans-2-enoyl-CoA reductase (NAD+): APT56_15060; enoyl-[acyl-carrier protein] reductase II: APT56_22050. Alternatively: Tetradecanoyl-[acp] + NADP+ <=> trans-Tetradec-2-enoyl-[acp] + NADPH + H+ (R04967, EC 1.3.1.10). Catalysed by enoyl-[acyl-carrier protein] reductase I: APT56_03875, APT56_22580.
(25) Tetradecanoyl-[acp] + Malonyl-[acyl-carrier protein] <=> 3-Oxohexadecanoyl-[acp]. Tetradecanoyl-[acp] + Malonyl-[acyl-carrier protein] <=> 3-Oxohexadecanoyl-[acp] + CO2 + Acyl-carrier protein (R04968, EC 2.3.1.179, 2.3.1.41). Catalysed by 3-oxoacyl-[acyl-carrier-protein] synthase I: APT56_10575; 3-oxoacyl-[acyl-carrier-protein] synthase II: APT56_06800, APT56_10560, APT56_15735.
(26) 3-Oxohexadecanoyl-[acp] <=> (3R)-3-Hydroxypalmitoyl-[acyl-carrier protein]. (3R)-3-Hydroxypalmitoyl-[acyl-carrier protein] + NADP+ <=> 3-Oxohexadecanoyl-[acp] + NADPH + H+ (R04543, EC 1.1.1.100). Catalysed by 3-oxoacyl-[acyl-carrier protein] reductase: APT56_04415, APT56_04570, fabG, APT56_11160, APT56_18405, APT56_19675, APT56_25945, APT56_26040.
(27) (3R)-3-Hydroxypalmitoyl-[acyl-carrier protein] <=> trans-Hexadec-2-enoyl-[acp]. (3R)-3-Hydroxypalmitoyl-[acyl-carrier protein] <=> trans-Hexadec-2-enoyl-[acp] + H2O (R04544, EC 4.2.1.59). Catalysed by 3-hydroxyacyl-[acyl-carrier-protein] dehydratase: fabZ.
(28) trans-Hexadec-2-enoyl-[acp] <=> Hexadecanoyl-[acp]. Hexadecanoyl-[acp] + NAD+ <=> trans-Hexadec-2-enoyl-[acp] + NADH + H+ (R04969, EC 1.3.1.9). Catalysed by enoyl-[acyl-carrier protein] reductase I: APT56_03875, APT56_22580; enoyl-[acyl-carrier protein] reductase / trans-2-enoyl-CoA reductase (NAD+): APT56_15060; enoyl-[acyl-carrier protein] reductase II: APT56_22050. Alternatively: Hexadecanoyl-[acp] + NADP+ <=> trans-Hexadec-2-enoyl-[acp] + NADPH + H+ (R04970, EC 1.3.1.10). Catalysed by enoyl-[acyl-carrier protein] reductase I: APT56_03875, APT56_22580.

[Reaction sequence 2]
(1) Palmitoyl-CoA <=> trans-Hexadec-2-enoyl-CoA. Palmitoyl-CoA + FAD <=> trans-Hexadec-2-enoyl-CoA + FADH2 (R01279, EC 1.3.8.7, 1.3.8.8, 1.3.99.-). Catalysed by acyl-CoA dehydrogenase: APT56_12170, APT56_14855, APT56_21345; long-chain-acyl-CoA dehydrogenase: APT56_07450; acyl-CoA dehydrogenase: APT56_20005.
(2) trans-Hexadec-2-enoyl-CoA <=> (S)-3-Hydroxyhexadecanoyl-CoA. (S)-3-Hydroxyhexadecanoyl-CoA <=> trans-Hexadec-2-enoyl-CoA + H2O (R04738, EC 4.2.1.17). Catalysed by enoyl-CoA hydratase: APT56_02135; 3-hydroxyacyl-CoA dehydrogenase / enoyl-CoA hydratase / 3-hydroxybutyryl-CoA epimerase: APT56_20015.
(3) (S)-3-Hydroxyhexadecanoyl-CoA <=> 3-Oxopalmitoyl-CoA. (S)-3-Hydroxyhexadecanoyl-CoA + NAD+ <=> 3-Oxopalmitoyl-CoA + NADH + H+ (R04737, EC 1.1.1.35). Catalysed by 3-hydroxyacyl-CoA dehydrogenase / enoyl-CoA hydratase / 3-hydroxybutyryl-CoA epimerase: APT56_20015; 3-hydroxyacyl-CoA dehydrogenase: APT56_16315, APT56_20025.
(4) 3-Oxopalmitoyl-CoA <=> Tetradecanoyl-CoA + Acetyl-CoA. Tetradecanoyl-CoA + Acetyl-CoA <=> CoA + 3-Oxopalmitoyl-CoA (R03991, EC 2.3.1.16). Catalysed by acetyl-CoA acyltransferase: APT56_16320, APT56_17610, APT56_20030, APT56_26300.
(5) Tetradecanoyl-CoA <=> trans-Tetradec-2-enoyl-CoA. Tetradecanoyl-CoA + FAD <=> trans-Tetradec-2-enoyl-CoA + FADH2 (R03990, EC 1.3.8.7, 1.3.8.8, 1.3.99.-). Catalysed by acyl-CoA dehydrogenase: APT56_12170, APT56_14855, APT56_21345; long-chain-acyl-CoA dehydrogenase: APT56_07450; acyl-CoA dehydrogenase: APT56_20005.
(6) trans-Tetradec-2-enoyl-CoA <=> (S)-3-Hydroxytetradecanoyl-CoA. (S)-3-Hydroxytetradecanoyl-CoA <=> trans-Tetradec-2-enoyl-CoA + H2O (R04740, EC 4.2.1.17). Catalysed by enoyl-CoA hydratase: APT56_02135; 3-hydroxyacyl-CoA dehydrogenase / enoyl-CoA hydratase / 3-hydroxybutyryl-CoA epimerase: APT56_20015.
(7) (S)-3-Hydroxytetradecanoyl-CoA <=> 3-Oxotetradecanoyl-CoA. (S)-3-Hydroxytetradecanoyl-CoA + NAD+ <=> 3-Oxotetradecanoyl-CoA + NADH (R04739, EC 1.1.1.35). Catalysed by 3-hydroxyacyl-CoA dehydrogenase / enoyl-CoA hydratase / 3-hydroxybutyryl-CoA epimerase: APT56_20015; 3-hydroxyacyl-CoA dehydrogenase: APT56_16315, APT56_20025.
(8) 3-Oxotetradecanoyl-CoA <=> Lauroyl-CoA + Acetyl-CoA. Lauroyl-CoA + Acetyl-CoA <=> CoA + 3-Oxotetradecanoyl-CoA (R03858, EC 2.3.1.16). Catalysed by acetyl-CoA acyltransferase: APT56_16320, APT56_17610, APT56_20030, APT56_26300.
(9) Lauroyl-CoA <=> 2-trans-Dodecenoyl-CoA. Lauroyl-CoA + FAD <=> 2-trans-Dodecenoyl-CoA + FADH2 (R03857, EC 1.3.8.7, 1.3.8.8, 1.3.99.-). Catalysed by acyl-CoA dehydrogenase: APT56_12170, APT56_14855, APT56_21345; long-chain-acyl-CoA dehydrogenase: APT56_07450; acyl-CoA dehydrogenase: APT56_20005.
(10) 2-trans-Dodecenoyl-CoA <=> (S)-3-Hydroxydodecanoyl-CoA. (S)-3-Hydroxydodecanoyl-CoA <=> 2-trans-Dodecenoyl-CoA + H2O (R04170, EC 4.2.1.17). Catalysed by enoyl-CoA hydratase: APT56_02135; 3-hydroxyacyl-CoA dehydrogenase / enoyl-CoA hydratase / 3-hydroxybutyryl-CoA epimerase: APT56_20015.
(11) (S)-3-Hydroxydodecanoyl-CoA <=> 3-Oxododecanoyl-CoA. (S)-3-Hydroxydodecanoyl-CoA + NAD+ <=> 3-Oxododecanoyl-CoA + NADH + H+ (R04741, EC 1.1.1.35). Catalysed by 3-hydroxyacyl-CoA dehydrogenase / enoyl-CoA hydratase / 3-hydroxybutyryl-CoA epimerase: APT56_20015; 3-hydroxyacyl-CoA dehydrogenase: APT56_16315, APT56_20025.
(12) 3-Oxododecanoyl-CoA <=> Decanoyl-CoA + Acetyl-CoA. Decanoyl-CoA + Acetyl-CoA <=> CoA + 3-Oxododecanoyl-CoA (R04742, EC 2.3.1.16). Catalysed by acetyl-CoA acyltransferase: APT56_16320, APT56_17610, APT56_20030, APT56_26300.
(13) Decanoyl-CoA <=> trans-Dec-2-enoyl-CoA. Decanoyl-CoA + FAD <=> trans-Dec-2-enoyl-CoA + FADH2 (R04754, EC 1.3.8.7, 1.3.8.8, 1.3.99.-). Catalysed by acyl-CoA dehydrogenase: APT56_12170, APT56_14855, APT56_21345; long-chain-acyl-CoA dehydrogenase: APT56_07450; acyl-CoA dehydrogenase: APT56_20005.
(14) trans-Dec-2-enoyl-CoA <=> (S)-Hydroxydecanoyl-CoA. (S)-Hydroxydecanoyl-CoA <=> trans-Dec-2-enoyl-CoA + H2O (R04744, EC 4.2.1.17). Catalysed by enoyl-CoA hydratase: APT56_02135; 3-hydroxyacyl-CoA dehydrogenase / enoyl-CoA hydratase / 3-hydroxybutyryl-CoA epimerase: APT56_20015.
(15) (S)-Hydroxydecanoyl-CoA <=> 3-Oxodecanoyl-CoA. (S)-Hydroxydecanoyl-CoA + NAD+ <=> 3-Oxodecanoyl-CoA + NADH + H+ (R04743, EC 1.1.1.35). Catalysed by 3-hydroxyacyl-CoA dehydrogenase: APT56_16315, APT56_20025.
(16) 3-Oxodecanoyl-CoA <=> Octanoyl-CoA + Acetyl-CoA. Octanoyl-CoA + Acetyl-CoA <=> CoA + 3-Oxodecanoyl-CoA (R03778, EC 2.3.1.16). Catalysed by acetyl-CoA acyltransferase: APT56_16320, APT56_17610, APT56_20030, APT56_26300.
(17) Octanoyl-CoA <=> trans-Oct-2-enoyl-CoA. Octanoyl-CoA + FAD <=> trans-Oct-2-enoyl-CoA + FADH2 (R03777, EC 1.3.8.7, 1.3.8.8, 1.3.99.-). Catalysed by acyl-CoA dehydrogenase: APT56_12170, APT56_14855, APT56_21345; long-chain-acyl-CoA dehydrogenase: APT56_07450; acyl-CoA dehydrogenase: APT56_20005.
(18) trans-Oct-2-enoyl-CoA <=> (S)-3-Hydroxyoctanoyl-CoA. (S)-3-Hydroxyoctanoyl-CoA <=> trans-Oct-2-enoyl-CoA + H2O (R04746, EC 4.2.1.17). Catalysed by enoyl-CoA hydratase: APT56_02135; 3-hydroxyacyl-CoA dehydrogenase / enoyl-CoA hydratase / 3-hydroxybutyryl-CoA epimerase: APT56_20015.
(19) (S)-3-Hydroxyoctanoyl-CoA <=> 3-Oxooctanoyl-CoA. (S)-3-Hydroxyoctanoyl-CoA + NAD+ <=> 3-Oxooctanoyl-CoA + NADH + H+ (R04745, EC 1.1.1.35). Catalysed by 3-hydroxyacyl-CoA dehydrogenase / enoyl-CoA hydratase / 3-hydroxybutyryl-CoA epimerase: APT56_20015; 3-hydroxyacyl-CoA dehydrogenase: APT56_16315, APT56_20025.
(20) 3-Oxooctanoyl-CoA <=> Hexanoyl-CoA + Acetyl-CoA. Hexanoyl-CoA + Acetyl-CoA <=> CoA + 3-Oxooctanoyl-CoA (R04747, EC 2.3.1.16). Catalysed by acetyl-CoA acyltransferase: APT56_16320, APT56_17610, APT56_20030, APT56_26300.
(21) Hexanoyl-CoA <=> trans-Hex-2-enoyl-CoA. Hexanoyl-CoA + FAD <=> trans-Hex-2-enoyl-CoA + FADH2 (R04751, EC 1.3.8.1, 1.3.8.7, 1.3.8.8, 1.3.99.-). Catalysed by butyryl-CoA dehydrogenase: APT56_15355; acyl-CoA dehydrogenase: APT56_12170, APT56_14855, APT56_21345; long-chain-acyl-CoA dehydrogenase: APT56_07450; acyl-CoA dehydrogenase: APT56_20005.
(22) trans-Hex-2-enoyl-CoA <=> (S)-Hydroxyhexanoyl-CoA. (S)-Hydroxyhexanoyl-CoA <=> trans-Hex-2-enoyl-CoA + H2O (R04749, EC 4.2.1.17). Catalysed by enoyl-CoA hydratase: APT56_02135; 3-hydroxyacyl-CoA dehydrogenase / enoyl-CoA hydratase / 3-hydroxybutyryl-CoA epimerase: APT56_20015.
(23) (S)-Hydroxyhexanoyl-CoA <=> 3-Oxohexanoyl-CoA. (S)-Hydroxyhexanoyl-CoA + NAD+ <=> 3-Oxohexanoyl-CoA + NADH + H+ (R04748, EC 1.1.1.35). Catalysed by 3-hydroxyacyl-CoA dehydrogenase / enoyl-CoA hydratase / 3-hydroxybutyryl-CoA epimerase: APT56_20015; 3-hydroxyacyl-CoA dehydrogenase: APT56_16315, APT56_20025.
(24) 3-Oxohexanoyl-CoA <=> Butanoyl-CoA + Acetyl-CoA. Acetyl-CoA + Butanoyl-CoA <=> CoA + 3-Oxohexanoyl-CoA (R01177, EC 2.3.1.16, 2.3.1.9). Catalysed by acetyl-CoA C-acetyltransferase: APT56_00825, APT56_11300, APT56_19020, APT56_19055, APT56_20010, APT56_21335; acetyl-CoA acyltransferase: APT56_16320, APT56_17610, APT56_20030, APT56_26300.
(25) Butanoyl-CoA <=> Crotonoyl-CoA. Butanoyl-CoA + FAD <=> FADH2 + Crotonoyl-CoA (R01175, EC 1.3.8.1, 1.3.8.7, 1.3.99.-). Catalysed by butyryl-CoA dehydrogenase: APT56_15355; acyl-CoA dehydrogenase: APT56_12170, APT56_14855, APT56_21345; acyl-CoA dehydrogenase: APT56_20005.
(26) Crotonoyl-CoA <=> (S)-3-Hydroxybutanoyl-CoA. (S)-3-Hydroxybutanoyl-CoA <=> Crotonoyl-CoA + H2O (R03026, EC 4.2.1.150, 4.2.1.17). Catalysed by enoyl-CoA hydratase: APT56_02135; short-chain-enoyl-CoA hydratase: APT56_11145, APT56_22095; 3-hydroxyacyl-CoA dehydrogenase / enoyl-CoA hydratase / 3-hydroxybutyryl-CoA epimerase: APT56_20015.
(27) (S)-3-Hydroxybutanoyl-CoA <=> Acetoacetyl-CoA. (S)-3-Hydroxybutanoyl-CoA + NAD+ <=> Acetoacetyl-CoA + NADH + H+ (R01975, EC 1.1.1.35). Catalysed by 3-hydroxyacyl-CoA dehydrogenase / enoyl-CoA hydratase / 3-hydroxybutyryl-CoA epimerase: APT56_20015; 3-hydroxyacyl-CoA dehydrogenase: APT56_16315, APT56_20025.
(28) Acetoacetyl-CoA <=> Acetyl-CoA. 2 Acetyl-CoA <=> CoA + Acetoacetyl-CoA (R00238, EC 2.3.1.16, 2.3.1.9). Catalysed by acetyl-CoA C-acetyltransferase: APT56_00825, APT56_11300, APT56_19020, APT56_19055, APT56_20010, APT56_21335; acetyl-CoA acyltransferase: APT56_16320, APT56_17610, APT56_20030, APT56_26300.

[Reaction sequence 3]
(1) Acetyl-CoA + Oxaloacetate <=> Citrate. Citrate + CoA <=> Acetyl-CoA + H2O + Oxaloacetate (R00351, EC 2.3.3.1, 2.3.3.5). Catalysed by citrate synthase: gltA (APT56_07185), APT56_16040, APT56_26110; 2-methylcitrate synthase: APT56_07140.
(2) Citrate <=> Isocitrate. Citrate <=> cis-Aconitate + H2O (R01325, EC 4.2.1.3). Catalysed by aconitate hydratase 2 / 2-methylisocitrate dehydratase: APT56_21740; aconitate hydratase A / 2-methylisocitrate dehydratase: acnA (APT56_19695), APT56_23520. Then: Isocitrate <=> cis-Aconitate + H2O (R01900, EC 4.2.1.3). Catalysed by aconitate hydratase 2 / 2-methylisocitrate dehydratase: APT56_21740; aconitate hydratase A / 2-methylisocitrate dehydratase: acnA, APT56_23520. Alternatively: Citrate <=> Isocitrate (R01324, EC 4.2.1.3). Catalysed by aconitate hydratase 2 / 2-methylisocitrate dehydratase: APT56_21740; aconitate hydratase A / 2-methylisocitrate dehydratase: acnA, APT56_23520.
(3) Isocitrate <=> 2-Oxoglutarate. Isocitrate + NADP+ <=> Oxalosuccinate + NADPH + H+ (R01899, EC 1.1.1.42). Catalysed by isocitrate dehydrogenase: APT56_05655, APT56_13425. Then: Oxalosuccinate <=> 2-Oxoglutarate + CO2 (R00268, EC 1.1.1.42). Catalysed by isocitrate dehydrogenase: APT56_05655, APT56_13425. Alternatively: Isocitrate + NADP+ <=> 2-Oxoglutarate + CO2 + NADPH + H+ (R00267, EC 1.1.1.42). Catalysed by isocitrate dehydrogenase: APT56_05655, APT56_13425.
(4) 2-Oxoglutarate + Enzyme N6-(lipoyl)lysine => [Dihydrolipoyllysine-residue succinyltransferase] S-succinyldihydrolipoyllysine. 2-Oxoglutarate + Thiamin diphosphate <=> 3-Carboxy-1-hydroxypropyl-ThPP + CO2 (R00621, EC 1.2.4.2). Catalysed by 2-oxoglutarate dehydrogenase E1 component: sucA (APT56_07240). Then: 3-Carboxy-1-hydroxypropyl-ThPP + Enzyme N6-(lipoyl)lysine <=> [Dihydrolipoyllysine-residue succinyltransferase] S-succinyldihydrolipoyllysine + Thiamin diphosphate (R03316, EC 1.2.4.2). Catalysed by 2-oxoglutarate dehydrogenase E1 component: sucA. Alternatively: 2-Oxoglutarate + Enzyme N6-(lipoyl)lysine <=> [Dihydrolipoyllysine-residue succinyltransferase] S-succinyldihydrolipoyllysine + CO2 (R01700, EC 1.2.4.2). Catalysed by 2-oxoglutarate dehydrogenase E1 component: sucA.
(5) [Dihydrolipoyllysine-residue succinyltransferase] S-succinyldihydrolipoyllysine => Succinyl-CoA + Enzyme N6-(dihydrolipoyl)lysine. Succinyl-CoA + Enzyme N6-(dihydrolipoyl)lysine <=> CoA + [Dihydrolipoyllysine-residue succinyltransferase] S-succinyldihydrolipoyllysine (R02570, EC 2.3.1.61). Catalysed by 2-oxoglutarate dehydrogenase E2 component (dihydrolipoamide succinyltransferase): APT56_07245.
(6) Enzyme N6-(dihydrolipoyl)lysine <=> Enzyme N6-(lipoyl)lysine. Enzyme N6-(dihydrolipoyl)lysine + NAD+ <=> Enzyme N6-(lipoyl)lysine + NADH + H+ (R07618, EC 1.8.1.4). Catalysed by dihydrolipoyl dehydrogenase: APT56_07250, APT56_11580, APT56_11845, APT56_15120, APT56_25880.
(7) Succinyl-CoA <=> Succinate. ATP + Succinate + CoA <=> ADP + Orthophosphate + Succinyl-CoA (R00405, EC 6.2.1.5). Catalysed by succinyl-CoA synthetase alpha subunit: APT56_08270; succinyl-CoA synthetase beta subunit: sucC (APT56_08265). Alternatively: Succinyl-CoA + Acetate <=> Acetyl-CoA + Succinate (R10343, EC 2.8.3.18). Catalysed by succinyl-CoA:acetate CoA-transferase: APT56_21620.
(8) Succinate <=> Fumarate. Quinone + Succinate <=> Hydroquinone + Fumarate (R02164, EC 1.3.5.1). Catalysed by succinate dehydrogenase flavoprotein subunit: APT56_07170; succinate dehydrogenase iron-sulfur subunit: sdhB (APT56_07175); succinate dehydrogenase cytochrome b subunit: APT56_07160; succinate dehydrogenase membrane anchor subunit: APT56_07165.
(9) Fumarate <=> (S)-Malate. (S)-Malate <=> Fumarate + H2O (R01082, EC 4.2.1.2). Catalysed by fumarate hydratase, class I: APT56_04715; fumarate hydratase, class II: APT56_04875.
(10) (S)-Malate <=> Oxaloacetate. (S)-Malate + NAD+ <=> Oxaloacetate + NADH + H+ (R00342, EC 1.1.1.37). Catalysed by malate dehydrogenase: APT56_07150. Alternatively: (S)-Malate + Quinone <=> Oxaloacetate + Hydroquinone (R00361, EC 1.1.5.4). Catalysed by malate dehydrogenase (quinone): APT56_13910.

[Reaction sequence 4]
(1) 5-Phospho-alpha-D-ribose 1-diphosphate + L-Glutamine <=> 5-Phosphoribosylamine. 5-Phosphoribosylamine + Diphosphate + L-Glutamate <=> L-Glutamine + 5-Phospho-alpha-D-ribose 1-diphosphate + H2O (R01072, EC 2.4.2.14). Catalysed by amidophosphoribosyltransferase: APT56_12205.
(2) 5-Phosphoribosylamine <=> 5'-Phosphoribosylglycinamide. ATP + 5-Phosphoribosylamine + Glycine <=> ADP + Orthophosphate + 5'-Phosphoribosylglycinamide (R04144, EC 6.3.4.13). Catalysed by phosphoribosylamine---glycine ligase: APT56_09215.
(3) 5'-Phosphoribosylglycinamide <=> 5'-Phosphoribosyl-N-formylglycinamide. 10-Formyltetrahydrofolate + 5'-Phosphoribosylglycinamide <=> Tetrahydrofolate + 5'-Phosphoribosyl-N-formylglycinamide (R04325, EC 2.1.2.2). Catalysed by phosphoribosylglycinamide formyltransferase 1: APT56_17980. Alternatively: Formate + ATP + 5'-Phosphoribosylglycinamide <=> ADP + Orthophosphate + 5'-Phosphoribosyl-N-formylglycinamide (R06974, EC 6.3.1.21). Catalysed by phosphoribosylglycinamide formyltransferase 2: APT56_26630.
(4) 5'-Phosphoribosyl-N-formylglycinamide <=> 2-(Formamido)-N1-(5'-phosphoribosyl)acetamidine. ATP + 5'-Phosphoribosyl-N-formylglycinamide + L-Glutamine + H2O <=> ADP + Orthophosphate + 2-(Formamido)-N1-(5'-phosphoribosyl)acetamidine + L-Glutamate (R04463, EC 6.3.5.3). Catalysed by phosphoribosylformylglycinamidine synthase: APT56_17285.
(5) 2-(Formamido)-N1-(5'-phosphoribosyl)acetamidine <=> Aminoimidazole ribotide. ATP + 2-(Formamido)-N1-(5'-phosphoribosyl)acetamidine <=> ADP + Orthophosphate + Aminoimidazole ribotide (R04208, EC 6.3.3.1). Catalysed by phosphoribosylformylglycinamidine cyclo-ligase: APT56_04840.
(6) Aminoimidazole ribotide <=> 5-Carboxyamino-1-(5-phospho-D-ribosyl)imidazole. ATP + Aminoimidazole ribotide + HCO3- <=> ADP + Orthophosphate + 5-Carboxyamino-1-(5-phospho-D-ribosyl)imidazole (R07404, EC 6.3.4.18). Catalysed by 5-(carboxyamino)imidazole ribonucleotide synthase: APT56_22295.
(7) 5-Carboxyamino-1-(5-phospho-D-ribosyl)imidazole <=> 1-(5-Phospho-D-ribosyl)-5-amino-4-imidazolecarboxylate (R07405, EC 5.4.99.18). Catalysed by 5-(carboxyamino)imidazole ribonucleotide mutase: APT56_22300.
(8) 1-(5-Phospho-D-ribosyl)-5-amino-4-imidazolecarboxylate <=> 1-(5'-Phosphoribosyl)-5-amino-4-(N-succinocarboxamide)-imidazole. ATP + 1-(5-Phospho-D-ribosyl)-5-amino-4-imidazolecarboxylate + L-Aspartate <=> ADP + Orthophosphate + 1-(5'-Phosphoribosyl)-5-amino-4-(N-succinocarboxamide)-imidazole (R04591, EC 6.3.2.6). Catalysed by phosphoribosylaminoimidazole-succinocarboxamide synthase: APT56_22310.
(9) 1-(5'-Phosphoribosyl)-5-amino-4-(N-succinocarboxamide)-imidazole <=> 1-(5'-Phosphoribosyl)-5-amino-4-imidazolecarboxamide. 1-(5'-Phosphoribosyl)-5-amino-4-(N-succinocarboxamide)-imidazole <=> Fumarate + 1-(5'-Phosphoribosyl)-5-amino-4-imidazolecarboxamide (R04559, EC 4.3.2.2). Catalysed by adenylosuccinate lyase: APT56_08495.
(10) 1-(5'-Phosphoribosyl)-5-amino-4-imidazolecarboxamide <=> 1-(5'-Phosphoribosyl)-5-formamido-4-imidazolecarboxamide. 10-Formyltetrahydrofolate + 1-(5'-Phosphoribosyl)-5-amino-4-imidazolecarboxamide <=> Tetrahydrofolate + 1-(5'-Phosphoribosyl)-5-formamido-4-imidazolecarboxamide (R04560, EC 2.1.2.3). Catalysed by phosphoribosylaminoimidazolecarboxamide formyltransferase / IMP cyclohydrolase: purH (APT56_05300).
(11) 1-(5'-Phosphoribosyl)-5-formamido-4-imidazolecarboxamide <=> IMP. IMP + H2O <=> 1-(5'-Phosphoribosyl)-5-formamido-4-imidazolecarboxamide (R01127, EC 3.5.4.10). Catalysed by phosphoribosylaminoimidazolecarboxamide formyltransferase / IMP cyclohydrolase: purH.

[Reaction sequence 5]
(1) Pyruvate <=> (S)-2-Acetolactate. (S)-2-Acetolactate + CO2 <=> 2 Pyruvate (R00226, EC 2.2.1.6). Catalysed by acetolactate synthase I/II/III large subunit: APT56_00615, APT56_04405, APT56_05875, APT56_09935, APT56_15585, APT56_22140, APT56_22235; acetolactate synthase I/III small subunit: APT56_05880.
(2) (S)-2-Acetolactate <=> 3-Hydroxy-3-methyl-2-oxobutanoic acid (R05071, EC 1.1.1.86). Catalysed by ketol-acid reductoisomerase: APT56_05885.
(3) 3-Hydroxy-3-methyl-2-oxobutanoic acid => (R)-2,3-Dihydroxy-3-methylbutanoate. (R)-2,3-Dihydroxy-3-methylbutanoate + NADP+ <=> 3-Hydroxy-3-methyl-2-oxobutanoic acid + NADPH + H+ (R04440, EC 1.1.1.86). Catalysed by ketol-acid reductoisomerase: APT56_05885.
* Alternative to steps 2-3: (S)-2-Acetolactate => (R)-2,3-Dihydroxy-3-methylbutanoate. (R)-2,3-Dihydroxy-3-methylbutanoate + NADP+ <=> (S)-2-Acetolactate + NADPH + H+ (R04439, EC 1.1.1.86). Catalysed by ketol-acid reductoisomerase: APT56_05885.
(4) (R)-2,3-Dihydroxy-3-methylbutanoate <=> 3-Methyl-2-oxobutanoic acid. (R)-2,3-Dihydroxy-3-methylbutanoate <=> 3-Methyl-2-oxobutanoic acid + H2O (R04441, EC 4.2.1.9). Catalysed by dihydroxy-acid dehydratase: APT56_04215, APT56_25890.
(5) 3-Methyl-2-oxobutanoic acid <=> L-Valine. L-Valine + 2-Oxoglutarate <=> 3-Methyl-2-oxobutanoic acid + L-Glutamate (R01214, EC 2.6.1.42). Catalysed by branched-chain amino acid aminotransferase: APT56_05380, APT56_06610.
(6) New starting compound: 2-Oxobutanoate <=> (S)-2-Aceto-2-hydroxybutanoate. Pyruvate + 2-Oxobutanoate <=> (S)-2-Aceto-2-hydroxybutanoate + CO2 (R08648, EC 2.2.1.6). Catalysed by acetolactate synthase I/II/III large subunit: APT56_00615, APT56_04405, APT56_05875, APT56_09935, APT56_15585, APT56_22140, APT56_22235; acetolactate synthase I/III small subunit: APT56_05880.
(7) (S)-2-Aceto-2-hydroxybutanoate <=> (R)-3-Hydroxy-3-methyl-2-oxopentanoate (R05069, EC 1.1.1.86). Catalysed by ketol-acid reductoisomerase: APT56_05885.
(8) (R)-3-Hydroxy-3-methyl-2-oxopentanoate => (R)-2,3-Dihydroxy-3-methylpentanoate. (R)-2,3-Dihydroxy-3-methylpentanoate + NADP+ <=> (R)-3-Hydroxy-3-methyl-2-oxopentanoate + NADPH + H+ (R05068, EC 1.1.1.86). Catalysed by ketol-acid reductoisomerase: APT56_05885.
(9) (R)-2,3-Dihydroxy-3-methylpentanoate <=> (S)-3-Methyl-2-oxopentanoic acid. (R)-2,3-Dihydroxy-3-methylpentanoate <=> (S)-3-Methyl-2-oxopentanoic acid + H2O (R05070, EC 4.2.1.9). Catalysed by dihydroxy-acid dehydratase: APT56_04215, APT56_25890.
(10) (S)-3-Methyl-2-oxopentanoic acid <=> L-Isoleucine. L-Isoleucine + 2-Oxoglutarate <=> (S)-3-Methyl-2-oxopentanoic acid + L-Glutamate (R02199, EC 2.6.1.42). Catalysed by branched-chain amino acid aminotransferase: APT56_05380, APT56_06610.

[Reaction sequence 6]
(1) L-Glutamate <=> L-Glutamyl-tRNA(Glu). tRNA(Glu) + L-Glutamate + ATP <=> L-Glutamyl-tRNA(Glu) + Diphosphate + AMP (R05578, EC 6.1.1.17). Catalysed by glutamyl-tRNA synthetase: APT56_03405.
(2) L-Glutamyl-tRNA(Glu) <=> (S)-4-Amino-5-oxopentanoate. L-Glutamyl-tRNA(Glu) + NADPH + H+ <=> (S)-4-Amino-5-oxopentanoate + tRNA(Glu) + NADP+ (R04109, EC 1.2.1.70). Catalysed by glutamyl-tRNA reductase: APT56_26155.
(3) (S)-4-Amino-5-oxopentanoate <=> 5-Aminolevulinate. 5-Aminolevulinate <=> (S)-4-Amino-5-oxopentanoate (R02272, EC 5.4.3.8). Catalysed by glutamate-1-semialdehyde 2,1-aminomutase: APT56_03140.
(4) 5-Aminolevulinate <=> Porphobilinogen. 2 5-Aminolevulinate <=> Porphobilinogen + 2 H2O (R00036, EC 4.2.1.24). Catalysed by porphobilinogen synthase: APT56_27635.
(5) Porphobilinogen <=> Hydroxymethylbilane. 4 Porphobilinogen + H2O <=> Hydroxymethylbilane + 4 Ammonia (R00084, EC 2.5.1.61). Catalysed by hydroxymethylbilane synthase: APT56_08285.
(6) Hydroxymethylbilane <=> Uroporphyrinogen III. Hydroxymethylbilane <=> Uroporphyrinogen III + H2O (R03165, EC 4.2.1.75). Catalysed by uroporphyrinogen-III synthase: APT56_08290.
(7) Uroporphyrinogen III <=> Coproporphyrinogen III. Uroporphyrinogen III <=> Coproporphyrinogen III + 4 CO2 (R03197, EC 4.1.1.37). Catalysed by uroporphyrinogen decarboxylase: APT56_02195.
(8) Coproporphyrinogen III <=> Protoporphyrinogen IX. Coproporphyrinogen III + Oxygen <=> Protoporphyrinogen IX + 2 CO2 + 2 H2O (R03220, EC 1.3.3.3). Catalysed by coproporphyrinogen III oxidase: APT56_09210. Alternatively: Coproporphyrinogen III + 2 S-Adenosyl-L-methionine <=> Protoporphyrinogen IX + 2 CO2 + 2 L-Methionine + 2 5'-Deoxyadenosine (R06895, EC 1.3.98.3). Catalysed by oxygen-independent coproporphyrinogen III oxidase: APT56_09955.
(9) Protoporphyrinogen IX <=> Protoporphyrin. Protoporphyrinogen IX + 3 Acceptor <=> Protoporphyrin + 3 Reduced acceptor (R12605, EC 1.3.99.-). Catalysed by protoporphyrinogen IX oxidase: APT56_00740, APT56_07130, APT56_18885.
(10) Protoporphyrin <=> Heme. Protoporphyrin + Fe2+ <=> Heme + 2 H+ (R00310, EC 4.98.1.1). Catalysed by protoporphyrin/coproporphyrin ferrochelatase: APT56_05575.

[Reaction sequence 7]
(1) 5-Phospho-alpha-D-ribose 1-diphosphate <=> 1-(5-Phospho-D-ribosyl)-ATP. 1-(5-Phospho-D-ribosyl)-ATP + Diphosphate <=> ATP + 5-Phospho-alpha-D-ribose 1-diphosphate (R01071, EC 2.4.2.17). Catalysed by ATP phosphoribosyltransferase: hisG (APT56_01230); ATP phosphoribosyltransferase regulatory subunit: hisZ (APT56_09565).

The pathway described above: Metabolic pathways - Achromobacter denitrificans
KEGG pathway adt01100
Class: Pathway map
